One subsystem of iIS312_Trypomastigote (SBRG/bigg_models_data), a genome-scale metabolic model of an organism or community that the file does not name: 34 reactions.

1. choline transport in/out via proton symport
   Choline [extracellular_space] + H+ [extraorganism] <-> Choline [cytosol] + H+ [cytosol]

2. L-arginine transport in via proton symport
   L Arginine [extracellular_space] + H+ [extraorganism] <-> L Arginine [cytosol] + H+ [cytosol]

3. L-histidine transport in via proton symport
   H+ [extraorganism] + L Histidine [extracellular_space] <-> H+ [cytosol] + L Histidine [cytosol]

4. L-isoeucine transport in/out via proton symport
   H+ [extraorganism] + L Isoleucine [extracellular_space] <-> H+ [cytosol] + L Isoleucine [cytosol]

5. L-leucine transport in/out via proton symport
   H+ [extraorganism] + L Leucine [extracellular_space] <-> H+ [cytosol] + L Leucine [cytosol]

6. L-lysine transport in/out via proton symport
   H+ [extraorganism] + L Lysine [extracellular_space] <-> H+ [cytosol] + L Lysine [cytosol]

7. L-phenylalanine transport in/out via proton symport
   H+ [extraorganism] + L Phenylalanine [extracellular_space] <-> H+ [cytosol] + L Phenylalanine [cytosol]

8. D-alanine transport in/out via proton symport
   D Alanine [extracellular_space] + H+ [extraorganism] <-> D Alanine [cytosol] + H+ [cytosol]

9. L-alanine transport in/out via proton symport
   ala DASH L e [extraorganism] + H+ [extraorganism] <-> ala DASH L c [cytosol] + H+ [cytosol]

10. ergosterol reversible transport
   Ergosterol [extracellular_space] <-> Ergosterol [cytosol]

11. guanine transport in via proton symport
   Guanine [extracellular_space] + H+ [extraorganism] -> Guanine [cytosol] + H+ [cytosol]

12. L-serine transport in/out via proton symport
   H+ [extraorganism] + L Serine [extracellular_space] <-> H+ [cytosol] + L Serine [cytosol]

13. uracil transport in via proton symport
   H+ [extraorganism] + Uracil [extracellular_space] -> H+ [cytosol] + Uracil [cytosol]

14. L-methionine transport in/out via proton symport
   H+ [extraorganism] + L Methionine [extracellular_space] <-> H+ [cytosol] + L Methionine [cytosol]

15. L-proline transport in/out via proton symport
   H+ [extraorganism] + pro DASH L e [extraorganism] <-> H+ [cytosol] + pro DASH L c [cytosol]

16. L-threonine transport in/out via proton symporter
   H+ [extraorganism] + thr DASH L e [extraorganism] <-> H+ [cytosol] + thr DASH L c [cytosol]

17. L-glutamine transport in via proton symport
   L Glutamine [extracellular_space] + H+ [extraorganism] <-> L Glutamine [cytosol] + H+ [cytosol]

18. L-glutamate transport in/out via proton symporter
   glu DASH L e [extraorganism] + H+ [extraorganism] <-> glu DASH L c [cytosol] + H+ [cytosol]

19. glycine transport in/out via proton symport
   Glycine [extraorganism] + H+ [extraorganism] <-> Glycine [cytosol] + H+ [cytosol]

20. L-valine transport in/out via proton symport
   H+ [extraorganism] + L Valine [extracellular_space] <-> H+ [cytosol] + L Valine [cytosol]

21. L-asparagine transport in/out via proton symport
   L Asparagine [extracellular_space] + H+ [extraorganism] <-> L Asparagine [cytosol] + H+ [cytosol]

22. L-aspartate transport in via proton symport
   asp DASH L e [extraorganism] + H+ [extraorganism] <-> asp DASH L c [cytosol] + H+ [cytosol]

23. L-cysteine transport in via proton symport
   L Cysteine [extracellular_space] + H+ [extraorganism] <-> L Cysteine [cytosol] + H+ [cytosol]

24. citrate transport in/out via proton symport
   Citrate [extracellular_space] + H+ [extraorganism] <-> Citrate [cytosol] + H+ [cytosol]

25. acetate transport in/out via proton symport
   Acetate [extraorganism] + H+ [extraorganism] <-> Acetate [cytosol] + H+ [cytosol]

26. gthrd transport
   Reduced glutathione [extracellular_space] <-> Reduced glutathione [cytosol]

27. Hydrogen sulfide transport
   Hydrogen sulfide [extracellular_space] <-> Hydrogen sulfide [cytosol]

28. Nicotinic acid uptake
   Nicotinate [extracellular_space] <-> Nicotinate [cytosol]

29. inositol transport in via proton symport
   H+ [extraorganism] + myo Inositol [extracellular_space] <-> H+ [cytosol] + myo Inositol [cytosol]

30. ncam transport
   Nicotinamide [extracellular_space] <-> Nicotinamide [cytosol]

31. nh3 transport, extracellular
   Ammonia [cytosol] <-> Ammonia [extracellular_space]

32. Deoxyribose transport via ABC system
   ATP C10H12N5O13P3 [cytosol] + Deoxyribose [extracellular_space] + H2O [cytosol] -> ADP C10H12N5O10P2 [cytosol] + Deoxyribose [cytosol] + H+ [cytosol] + Phosphate [cytosol]

33. thymine reversible transport via proton antiport
   H+ [extraorganism] + Thymine [cytosol] <-> H+ [cytosol] + Thymine [extracellular_space]

34. hypoxanthine transport in via proton symport
   H+ [extraorganism] + Hypoxanthine [extracellular_space] -> H+ [cytosol] + Hypoxanthine [cytosol]

Subsystem: *Transport, Extracellular